Organism: Bos taurus
Category: Metabolic

## Summary
A triglyceride (TG, triacylglycerol, TAG, or triacylglyceride) is an ester derived from glycerol and three fatty acids. Triglycerides are the main constituents of body fat in humans and other animals, as well as vegetable fat. They are also present in the blood to enable the bidirectional transference of adipose fat and blood glucose from the liver, and are a major component of human skin oils (Wikipedia). De novo biosynthesis of triglycerides is also known as the phosphatidic acid pathway, and it is mainly associated with the liver and adipose tissue. All membrane-localized enzymes are coloured dark green in the image. First, dihydroxyacetone phosphate (or glycerone phosphate) from glycolysis is used by the cytosolic enzyme glycerol-3-phosphate dehydrogenase [NAD(+)] to synthesize sn-glycerol 3-phosphate. Second, the mitochondrial outer membrane enzyme glycerol-3-phosphate acyltransferase esterifies an acyl-group to the sn-1 position of sn-glycerol 3-phosphate to form 1-acyl-sn-glycerol 3-phosphate (lysophosphatidic acid or LPA). The next three steps are localized to the endoplasmic reticulum membrane. The enzyme 1-acyl-sn-glycerol-3-phosphate acyltransferase converts LPA into phosphatidic acid (1,2-diacyl-sn-glycerol 3-phosphate) by esterifying an acyl-group to the sn-2 position of the glycerol backbone. Next, magnesium-dependent phosphatidate phosphatase catalyzes the conversion of phosphatidic acid into diacylglycerol. Last, the enzyme diacylglycerol O-acyltransferase synthesizes triacylglycerol from diacylglycerol and a fatty acyl-CoA.

## Reactions and transport
1. NADH + Dihydroxyacetone phosphate + Hydrogen Ion => NAD + Glycerol 3-phosphate; enzyme: Glycerol-3-phosphate dehydrogenase [NAD(+)], cytoplasmic (GPD1)
2. Decanoyl-CoA + Glycerol 3-phosphate => Coenzyme A + LPA(10:0/0:0); enzyme: Dihydroxyacetone phosphate acyltransferase (GNPAT)
3. Transport: LPA(10:0/0:0) [Mitochondrial Outer Membrane] => LPA(10:0/0:0) [Endoplasmic Reticulum Membrane]
4. Nonadecanoyl-CoA + LPA(10:0/0:0) => Coenzyme A + PA(10:0/19:0); enzyme: 1-acyl-sn-glycerol-3-phosphate acyltransferase alpha (AGPAT1)
5. Water + PA(10:0/19:0) => Phosphate + DG(10:0/19:0/0:0); enzyme: Lipin 1 (LPIN1)
6. Anteisoheptadecanoyl-CoA + DG(10:0/19:0/0:0) => Coenzyme A + TG(10:0/19:0/a-17:0); enzyme: Diacylglycerol O-acyltransferase 1 (DGAT1)

## Linked pathways
Glycolysis via Dihydroxyacetone phosphate

## Proteins
Glycerol-3-phosphate dehydrogenase [NAD(+)], cytoplasmic (GPD1, Q5EA88); Dihydroxyacetone phosphate acyltransferase (GNPAT, A4IF87); Lipin 1 (LPIN1, E1BPE8); Diacylglycerol O-acyltransferase 1 (DGAT1, Q8MK44); 1-acyl-sn-glycerol-3-phosphate acyltransferase alpha (AGPAT1, Q95JH2)

## Metabolites
Anteisoheptadecanoyl-CoA; Coenzyme A; DG(10:0/19:0/0:0); Decanoyl-CoA; Dihydroxyacetone phosphate; Glycerol 3-phosphate; Hydrogen Ion; LPA(10:0/0:0); NAD; NADH; Nonadecanoyl-CoA; PA(10:0/19:0); Phosphate; TG(10:0/19:0/a-17:0); Water

Pathway: De Novo Triacylglycerol Biosynthesis TG(10:0/19:0/a-17:0) (SMP0108679, PW109721)